One subsystem of SRR9275086.asm1 (Gibbons-Lab/2021_microbiome_course_data), a genome-scale metabolic model of an organism or community that the file does not name: 8 reactions and 2 genes.
The model file names no subsystems; reactions are grouped by the subsystem or pathway that their identifiers have in BiGG, VMH, KEGG or MetaCyc, so a group may be only a fragment of its pathway.

- H2O + Nicotinamide adenine dinucleotide - reduced -> (R)-NADHX in the cytosol. NADH hydratase, encoded by k141_28_155 (can also be spontaneous).
- Adenosine 5'-(3-{5-[(2S)-5-carbamoyl-2-hydroxy-3,4-dihydropyridin-1-yl]-5-deoxy-?-D-ribofuranosyl} dihydrogen diphosphate) <-> (R)-NADHX in the cytosol. NADHX epimerase, encoded by k141_29_120.
- H2O + Nicotinamide adenine dinucleotide - reduced -> Adenosine 5'-(3-{5-[(2S)-5-carbamoyl-2-hydroxy-3,4-dihydropyridin-1-yl]-5-deoxy-?-D-ribofuranosyl} dihydrogen diphosphate) in the cytosol. NADH hydratase, encoded by k141_28_155 (can also be spontaneous).
- ADP + Adenosine 5'-(3-{5-[(2S)-5-carbamoyl-2-hydroxy-3,4-dihydropyridin-1-yl]-5-deoxy-?-D-ribofuranosyl} dihydrogen diphosphate) -> AMP + H+ + Nicotinamide adenine dinucleotide - reduced + Phosphate in the cytosol. NADHX dehydratase, encoded by k141_29_120.
- H2O + Nicotinamide adenine dinucleotide phosphate - reduced -> (R)-NADPHX in the cytosol. NADPH hydratase, encoded by k141_28_155 (can also be spontaneous).
- (R)-NADPHX <-> (S)-NADPHX in the cytosol. NADPHX epimerase, encoded by k141_29_120.
- ADP + (S)-NADPHX -> AMP + H+ + Nicotinamide adenine dinucleotide phosphate - reduced + Phosphate in the cytosol. NADPHX dehydratase, encoded by k141_29_120.
- H2O + Nicotinamide adenine dinucleotide phosphate - reduced -> (S)-NADPHX in the cytosol. NADPH hydratase, encoded by k141_28_155 (can also be spontaneous).

Genes: k141_28_155, k141_29_120

Subsystem: Metabolite Repair